Path2Models BMID000000141118: Naphthalene degradation
Organism: Rhodoferax ferrireducens (strain DSM 15236 / ATCC BAA-621 / T118)
6 reactions and 3 genes.
The model assigns no subsystems; reactions are grouped by the KEGG pathway of their KEGG reaction, so a group may be only a fragment of its pathway. Arrows are two-way because the pipeline did not curate directions.

- 2 H(+) + NADH(2-) + salicylate + dioxygen ⇌ CO(2) + catechol + H2O + NAD(+) in the intracellular. salicylate,NADH:oxygen oxidoreductase (1-hydroxylating, decarboxylating) (EC 1.14.13.1), encoded by Rfer_3311.
- H(+) + H(+) + NADH(2-) + dioxygen + 3-methylsalicylate ⇌ 3-methylcatechol + CO(2) + H2O + NAD(+) in the intracellular. salicylate,NADH:oxygen oxidoreductase (1-hydroxylating,decarboxylating) (EC 1.14.13.1), encoded by Rfer_3311.
- H(+) + H(+) + NADH(2-) + dioxygen + 4-Hydroxymethylsalicylate ⇌ 4-Hydroxymethylcatechol + CO(2) + H2O + NAD(+) in the intracellular. salicylate,NADH:oxygen oxidoreductase (1-hydroxylating,decarboxylating) (EC 1.14.13.1), encoded by Rfer_3311.
- 2 H(+) + NADH(2-) + dioxygen + 4-methylsalicylate ⇌ CO(2) + H2O + NAD(+) + 4-methylcatechol in the intracellular. salicylate,NADH:oxygen oxidoreductase (1-hydroxylating,decarboxylating) (EC 1.14.13.1), encoded by Rfer_3311.
- H(+) + NADH(2-) + 1-naphthaldehyde ⇌ (1-naphthyl)methanol + NAD(+) in the intracellular. 1-hydroxymethylnaphthalene:NAD+ oxidoreductase (EC 1.1.1.1), encoded by Rfer_0121 or Rfer_2865.
- H(+) + NADH(2-) + 2-naphthaldehyde ⇌ (2-naphthyl)methanol + NAD(+) in the intracellular. (2-naphthyl)methanol:NAD+ oxidoreductase (EC 1.1.1.1, 1.1.1.90), encoded by Rfer_0121 or Rfer_2865.